One subsystem of AGORA2 Enterococcus faecium E1050, a genome-scale metabolic model of Enterococcus faecium E1050, version 2.01: 25 reactions and 24 genes.

reaction | equation | compartment | EC | gene rule | PMID
Deoxyribokinase | ATP + 2-deoxy-D-ribose => 2-deoxy-D-ribose 5-phosphate(2-) + ADP + proton | cytosol | 2.7.1.15 | OGQ_RS05455 | -
2-Deoxy-D-ribose-5-phosphate acetaldehyde-lyase | 2-deoxy-D-ribose 5-phosphate(2-) <=> Acetaldehyde + Glyceraldehyde 3-phosphate | cytosol | 4.1.2.4 | OGQ_RS03765 | -
2-dehydro-3-deoxy-D-gluconate-6-phosphate | 2-Dehydro-3-deoxy-D-gluconate 6-phosphate <=> Glyceraldehyde 3-phosphate + Pyruvate | cytosol | 4.1.2.14 | 1138889.3.236_1.peg | -
Transaldolase | Glyceraldehyde 3-phosphate + Sedoheptulose 7-phosphate <=> D-Erythrose 4-phosphate + D-Fructose 6-phosphate | cytosol | 2.2.1.2 | 1138889.3.1197_41.peg | -
Sedoheptulose 1,7-bisphosphate D-glyceraldehyde-3-phosphate-lyase | Sedoheptulose 1,7-bisphosphate <=> Dihydroxyacetone phosphate + D-Erythrose 4-phosphate | cytosol | 4.1.2.13 | OGQ_RS05045 or OGQ_RS13110 | -
Transketolase | D-Erythrose 4-phosphate + D-xylulose 5-phosphate(2-) <=> D-Fructose 6-phosphate + Glyceraldehyde 3-phosphate | cytosol | 2.2.1.1 | 1138889.3.1401_42.peg | -
Transketolase | alpha-D-Ribose 5-phosphate + D-xylulose 5-phosphate(2-) <=> Glyceraldehyde 3-phosphate + Sedoheptulose 7-phosphate | cytosol | 2.2.1.1 | 1138889.3.1401_42.peg | -
ATPSedoheptulose 7-phosphate 1-phosphotransferase | ATP + Sedoheptulose 7-phosphate => ADP + proton + Sedoheptulose 1,7-bisphosphate | cytosol | 2.7.1.11 | OGQ_RS11840 | -
2-Deoxy-D-Ribose 1-Phosphate 1, 5-Phosphomutase Ec:5.4.2.7 | 2-Deoxy-D-ribose 1-phosphate <=> 2-deoxy-D-ribose 5-phosphate(2-) | cytosol | 5.4.2.7 | OGQ_RS03795 | -
beta-D-Glucose-6-phosphateNADP+ 1-oxoreductase | beta-D-glucose 6-phosphate + Nicotinamide adenine dinucleotide phosphate <=> 6-phospho-D-glucono-1,5-lactone + proton + Nicotinamide adenine dinucleotide phosphate - reduced | cytosol | 1.1.1.49 | 1138889.3.1860_46.peg | -
6-Phosphogluconolactonase | 6-phospho-D-glucono-1,5-lactone + Water => 6-Phospho-D-gluconate + proton | cytosol | 3.1.1.31 | 1138889.3.2190_32.peg | -
Phosphogluconate Dehydrogenase | 6-Phospho-D-gluconate + Nicotinamide adenine dinucleotide phosphate => Carbon dioxide + Nicotinamide adenine dinucleotide phosphate - reduced + D-ribulose 5-phosphate(2-) | cytosol | 1.1.1.351, 1.1.1.44 | 1138889.3.1208_18.peg or 1138889.3.1740_18.peg | -
Ribulose 5-Phosphate 3-Epimerase | D-ribulose 5-phosphate(2-) <=> D-xylulose 5-phosphate(2-) | cytosol | 5.1.3.1 | OGQ_RS11580 or OGQ_RS15315 | -
D-Xylulose 5-phosphate D-glyceraldehyde-3-phosphate-lyase | hydrogenphosphate + D-xylulose 5-phosphate(2-) => Acetyl phosphate + Glyceraldehyde 3-phosphate + Water | cytosol | 4.1.2.22 | OGQ_RS08225 | -
Ribose-5-Phosphate Isomerase | alpha-D-Ribose 5-phosphate <=> D-ribulose 5-phosphate(2-) | cytosol | 5.3.1.6 | 1138889.3.69_39.peg | -
glucose 6-phosphate dehydrogenase | D-Glucose 6-phosphate + Nicotinamide adenine dinucleotide phosphate => 6-phospho-D-glucono-1,5-lactone + proton + Nicotinamide adenine dinucleotide phosphate - reduced | cytosol | - | 1138889.3.1860_46.peg | -
gluconokinase | ATP + D-gluconate => 6-Phospho-D-gluconate + ADP + proton | cytosol | 2.7.1.12 | OGQ_RS14905 | -
beta-D-Glucose:NAD+ 1-oxoreductase | beta D-glucose + Nicotinamide adenine dinucleotide <=> Gluconolactone + proton + Nicotinamide adenine dinucleotide - reduced | cytosol | 1.1.1.47 | 1138889.3.1002_16.peg or 1138889.3.1234_16.peg | -
beta-D-Glucose:NADP+ 1-oxoreductase | beta D-glucose + Nicotinamide adenine dinucleotide phosphate <=> Gluconolactone + proton + Nicotinamide adenine dinucleotide phosphate - reduced | cytosol | 1.1.1.47 | 1138889.3.1002_16.peg or 1138889.3.1234_16.peg | -
Phosphopentomutase | alpha-D-Ribose 1-phosphate <=> alpha-D-Ribose 5-phosphate | cytosol | 5.4.2.-, 5.4.2.2, 5.4.2.7 | OGQ_RS03795 | -
Phosphoribosylpyrophosphate Synthetase | ATP + alpha-D-Ribose 5-phosphate <=> AMP + proton + 5-Phospho-alpha-D-ribose 1-diphosphate | cytosol | 2.7.6.1 | OGQ_RS15235 or OGQ_RS05915 | -
Ribokinase | ATP + D-ribose => ADP + proton + alpha-D-Ribose 5-phosphate | cytosol | 2.7.1.15 | OGQ_RS05455 | -
D-Ribulokinase | ATP + D-ribulose => ADP + proton + D-ribulose 5-phosphate(2-) | cytosol | 2.7.1.47 | OGQ_RS13995 | -
L-ribulokinase (L-ribulose) | ATP + L-Ribulose => ADP + proton + L-Ribulose 5-phosphate | cytosol | 2.7.1.16 | OGQ_RS13995 | -
Xylulokinase | ATP + D-xylulose => ADP + proton + D-xylulose 5-phosphate(2-) | cytosol | 2.7.1.17 | OGQ_RS14980 | -

Genes: OGQ_RS05455, OGQ_RS03765, 1138889.3.236_1.peg, OGQ_RS05045, OGQ_RS13110, 1138889.3.1860_46.peg, 1138889.3.1208_18.peg, 1138889.3.1740_18.peg, OGQ_RS14905, 1138889.3.1002_16.peg, 1138889.3.1234_16.peg, OGQ_RS11840, 1138889.3.2190_32.peg, OGQ_RS03795, OGQ_RS15235, OGQ_RS05915, OGQ_RS13995, OGQ_RS11580, OGQ_RS15315, 1138889.3.69_39.peg, 1138889.3.1197_41.peg, 1138889.3.1401_42.peg, OGQ_RS08225, OGQ_RS14980

Subsystem: Pentose phosphate pathway